Aromatic Acid Breakdown in Planomonospora sphaerica JCM 9374
Subsystem of EMBL GEMs Planomonospora sphaerica JCM 9374, a genome-scale metabolic model of Planomonospora sphaerica JCM 9374. It holds 3 reactions and 5 genes.
The model file names no subsystems; reactions are grouped by the subsystem or pathway that their identifiers have in BiGG, VMH, KEGG or MetaCyc, so a group may be only a fragment of its pathway.

- H+ [periplasm] + 3 Hydroxyphenylacetic acid [periplasm] → H+ [cytosol] + 3 Hydroxyphenylacetic acid [cytosol]. HPA permease, encoded by WP_068894581.1.
- H+ + Nicotinamide adenine dinucleotide - reduced + O2 + 3 Hydroxyphenylacetic acid → H2O + Nicotinamide adenine dinucleotide + 3-4-Dihydroxyphenylacetate in the cytosol. HPA monooxygenase (EC 1.14.14.9), encoded by WP_068897219.1 and WP_068897724.1.
- Phenylacetic acid [extracellular space] ⇌ Phenylacetic acid [periplasm]. Phenylacetic acid transport via outer membrane porin, encoded by WP_068897399.1 or WP_068898504.1.